C_scindens_ATCC35704 (cumbof/muODE): 6-hydroxymethyl-dihydropterin diphosphate biosynthesis IV (Plasmodium)
Organism: an organism or community that the file does not name
7 reactions and 2 genes.

1. GTP 7,8-8,9-dihydrolase (rxn00299_c0), EC 3.5.4.16
   H2O + GTP => 2 H+ + Formate + 7,8-Dihydroneopterin 3'-triphosphate  (cytosol)
   Genes: CP036170_1_3340

2. formamidopyrimidine nucleoside triphosphate amidohydrolase (rxn03419_c0), EC 3.5.4.16
   H2O + Formamidopyrimidine nucleoside triphosphate <=> H+ + Formate + 2,5-Diaminopyrimidine nucleoside triphosphate  (cytosol)
   Genes: CP036170_1_3340

3. 2,5-Diaminopyrimidine nucleoside triphosphate mutase (rxn03421_c0), EC 3.5.4.16
   2,5-Diaminopyrimidine nucleoside triphosphate <=> 2,5-Diamino-6-(5'-triphosphoryl-3',4'-trihydroxy-2'-oxopentyl)- amino-4-oxopyrimidine  (cytosol)
   Genes: CP036170_1_3340

4. 2-Amino-4-hydroxy-6-(erythro-1,2,3-trihydroxypropyl) dihydropteridine triphosphate hydrolase (rxn03174_c0), EC 3.5.4.16
   2,5-Diamino-6-(5'-triphosphoryl-3',4'-trihydroxy-2'-oxopentyl)- amino-4-oxopyrimidine => H2O + 7,8-Dihydroneopterin 3'-triphosphate  (cytosol)
   Genes: CP036170_1_3340

5. GTP 8,9-hydrolase (rxn00302_c0), EC 3.5.4.16
   H2O + GTP => H+ + Formamidopyrimidine nucleoside triphosphate  (cytosol)
   Genes: CP036170_1_3340

6. ATP:2-amino-4-hydroxy-6-hydroxymethyl-7,8-dihydropteridine 6'-pyrophosphotransferase (rxn02503_c0), EC 2.7.6.3
   ATP + 6-hydroxymethyl dihydropterin => H+ + AMP + 2-Amino-4-hydroxy-6-hydroxymethyl-7-8-dihydropteridinediphosphate  (cytosol)
   Genes: CP036170_1_3343

7. 2-amino-4-hydroxy-6-hydroxymethyldihydropteridine diphosphokinase (rxn45543_c0), EC 2.7.6.3
   ATP + 2-amino-6-[1-hydroxyethyl]-7-methyl-7,8-dihydropterin => 2 H+ + AMP + [1-(2-amino-7-methyl-4-oxo-7,8-dihydro-3H-pteridin-6-yl)]ethyl diphosphate  (cytosol)
   Genes: CP036170_1_3343

Genes: CP036170_1_3340, CP036170_1_3343